One subsystem of AGORA2 Staphylococcus aureus M0580, a genome-scale metabolic model of Staphylococcus aureus M0580, version 2.01: 3 reactions and 8 genes.

1. Superoxide Dismutase, EC 1.15.1.1
   2 H+ + 2 superoxide => Hydrogen peroxide + O2  (cytosol)
   Genes: (U1Y_RS13850 or U1Y_RS07195) or (U1Y_RS07195 or U1Y_RS13850)

2. hydrogen peroxide reductase (thioredoxin), EC 1.11.1.7
   Hydrogen peroxide + Reduced thioredoxin => 2 H2O + Oxidized thioredoxin  (cytosol)
   Genes: U1Y_RS09510 or U1Y_RS17120 or U1Y_RS12375 or U1Y_RS05190 or U1Y_RS17090

3. Hydrogen-Peroxide:Hydrogen-Peroxide Oxidoreductase Ec:1.11.1.6
   2 Hydrogen peroxide => 2 H2O + O2  (cytosol)
   Genes: U1Y_RS06145

Genes: U1Y_RS13850, U1Y_RS07195, U1Y_RS09510, U1Y_RS17120, U1Y_RS12375, U1Y_RS05190, U1Y_RS17090, U1Y_RS06145

Subsystem: ROS detoxification